Mada106 (Talon-Jost/SynCom): TCA cycle III (animals)
Organism: an organism or community that the file does not name
18 reactions and 9 genes.

reaction | equation | compartment | EC | gene rule | PMID
rxn00248_c0: (S)-malate:NAD+ oxidoreductase | NAD + L-Malate ⇌ H+ + NADH + Oxaloacetate | cytosol | 1.1.1.37 | gnl_DSMZ_unitig_0_quiver_consensus_2414239_2415225 | -
rxn00256_c0: acetyl-CoA:oxaloacetate C-acetyltransferase (thioester-hydrolysing) | H2O + Acetyl-CoA + Oxaloacetate → H+ + CoA + Citrate | cytosol | 2.3.3.3, 2.3.3.16, 2.3.3.1, 4.1.3.7 | gnl_DSMZ_unitig_0_quiver_consensus_672542_673810 | -
rxn00973_c0: citrate hydroxymutase | Citrate ⇌ Isocitrate | cytosol | 4.2.1.3, 4.2.1.4 | gnl_DSMZ_unitig_0_quiver_consensus_1393184_1395997 | -
rxn01388_c0: isocitrate hydro-lyase (cis-aconitate-forming) | Isocitrate ⇌ H2O + cis-Aconitate | cytosol | 4.2.1.3, 4.2.1.4 | gnl_DSMZ_unitig_0_quiver_consensus_1393184_1395997 | -
rxn00974_c0: citrate hydro-lyase (cis-aconitate-forming) | Citrate ⇌ H2O + cis-Aconitate | cytosol | 4.2.1.3, 4.2.1.4 | gnl_DSMZ_unitig_0_quiver_consensus_1393184_1395997 | -
rxn15280_c0: isocitrate hydro-lyase (cis-aconitate-forming) | D-threo-Isocitric acid ⇌ H2O + cis-Aconitate | cytosol | 4.2.1.3, 4.2.1.4 | gnl_DSMZ_unitig_0_quiver_consensus_1393184_1395997 | -
rxn15281_c0: isocitrate hydro-lyase (cis-aconitate-forming) | D-erythro-Isocitric acid ⇌ H2O + cis-Aconitate | cytosol | 4.2.1.3, 4.2.1.4 | gnl_DSMZ_unitig_0_quiver_consensus_1393184_1395997 | -
rxn15171_c0: citrate hydroxymutase | Citrate ⇌ D-threo-Isocitric acid | cytosol | 4.2.1.3, 4.2.1.4 | gnl_DSMZ_unitig_0_quiver_consensus_1393184_1395997 | -
rxn15172_c0: citrate hydroxymutase | Citrate ⇌ D-erythro-Isocitric acid | cytosol | 4.2.1.3, 4.2.1.4 | gnl_DSMZ_unitig_0_quiver_consensus_1393184_1395997 | -
rxn00799_c0: (S)-malate hydro-lyase (fumarate-forming) | L-Malate ⇌ H2O + Fumarate | cytosol | 4.2.1.2 | gnl_DSMZ_unitig_0_quiver_consensus_3036938_3035538 | -
rxn08527_c0: fumarate reductase | Fumarate + Menaquinol 8 → Succinate + Menaquinone 8 | cytosol | 1.3.5.1 | gnl_DSMZ_unitig_0_quiver_consensus_2559873_2559301 and (gnl_DSMZ_unitig_0_quiver_consensus_2561822_2559876 or gnl_DSMZ_unitig_0_quiver_consensus_2628142_2626586) | -
rxn00285_c0: Succinate:CoA ligase (ADP-forming) | ATP + CoA + Succinate ⇌ Phosphate + ADP + Succinyl-CoA | cytosol | 6.2.1.5 | gnl_DSMZ_unitig_0_quiver_consensus_2429288_2428407 and gnl_DSMZ_unitig_0_quiver_consensus_2430488_2429346 | -
rxn09272_c0: fumarate reductase complex (i.e. FRD, involved in anaerobic respiration, repressed in aerobic respiration) | Succinate + Ubiquinone-8 → Fumarate + Ubiquinol-8 | cytosol | 1.3.5.1 | gnl_DSMZ_unitig_0_quiver_consensus_2561822_2559876 or gnl_DSMZ_unitig_0_quiver_consensus_2628142_2626586 | -
rxn08528_c0: fumarate reductase | Fumarate + 2-Demethylmenaquinol 8 → Succinate + 2-Demethylmenaquinone 8 | cytosol | 1.3.5.1 | gnl_DSMZ_unitig_0_quiver_consensus_2559873_2559301 and (gnl_DSMZ_unitig_0_quiver_consensus_2561822_2559876 or gnl_DSMZ_unitig_0_quiver_consensus_2628142_2626586) | -
rxn09417_c0: Succinic dehydrogenase | Succinate + Ubiquinone-6 → Fumarate + Ubiquinol-6 | cytosol | 1.3.5.1 | gnl_DSMZ_unitig_0_quiver_consensus_2561822_2559876 or gnl_DSMZ_unitig_0_quiver_consensus_2628142_2626586 | -
rxn13706_c0: succinate dehydrogenase (menaquinol 7:0 proton) | Fumarate [cytosol] + mql7 [extracellular space] ⇌ Succinate [cytosol] + Menaquinone 7 [extracellular space] | several | 1.3.5.1 | gnl_DSMZ_unitig_0_quiver_consensus_2559873_2559301 and (gnl_DSMZ_unitig_0_quiver_consensus_2561822_2559876 or gnl_DSMZ_unitig_0_quiver_consensus_2628142_2626586) | -
rxn13707_c0: succinate dehydrogenase (methylmenaquinol 7: 0proton) | Fumarate [cytosol] + methymenaquinol 7 [extracellular space] → Succinate [cytosol] + methylmenaquinone 7 [extracellular space] | several | 1.3.5.1 | gnl_DSMZ_unitig_0_quiver_consensus_2559873_2559301 and (gnl_DSMZ_unitig_0_quiver_consensus_2561822_2559876 or gnl_DSMZ_unitig_0_quiver_consensus_2628142_2626586) | -
rxn01731_c0: Itaconate:CoA ligase (ADP-forming) | H+ + ATP + CoA + Itaconate ⇌ Phosphate + ADP + Itaconyl-CoA | cytosol | 6.2.1.5 | gnl_DSMZ_unitig_0_quiver_consensus_2429288_2428407 and gnl_DSMZ_unitig_0_quiver_consensus_2430488_2429346 | -

Genes: gnl_DSMZ_unitig_0_quiver_consensus_2414239_2415225, gnl_DSMZ_unitig_0_quiver_consensus_672542_673810, gnl_DSMZ_unitig_0_quiver_consensus_2429288_2428407, gnl_DSMZ_unitig_0_quiver_consensus_2430488_2429346, gnl_DSMZ_unitig_0_quiver_consensus_3036938_3035538, gnl_DSMZ_unitig_0_quiver_consensus_1393184_1395997, gnl_DSMZ_unitig_0_quiver_consensus_2559873_2559301, gnl_DSMZ_unitig_0_quiver_consensus_2561822_2559876, gnl_DSMZ_unitig_0_quiver_consensus_2628142_2626586